AGORA2 Bacillus cereus str Schrouff: Citric acid cycle
Organism: Bacillus cereus str Schrouff
25 reactions and 29 genes.

1. aconitase (half-reaction A, Citrate hydro-lyase), EC 4.2.1.3
   Citrate ⇌ cis-Aconitate + H2O  (cytosol)
   Genes: (IAW_RS06745 or WP_000238553.1) and IAW_RS06745

2. aconitase (half-reaction B, Isocitrate hydro-lyase), EC 4.2.1.3
   cis-Aconitate + H2O ⇌ Isocitrate  (cytosol)
   Genes: (WP_000238553.1 or IAW_RS06745) and IAW_RS06745

3. isocitrate dehydrogenase NAD irreversible
   Isocitrate + NAD+ → 2-Oxoglutarate + CO2 + NADH  (cytosol)

4. 2-oxoglutarate synthase (rev), EC 1.2.7.3
   CO2 + Reduced ferredoxin + Succinyl-CoA ⇌ 2-Oxoglutarate + CoA + Oxidized ferredoxin + H+  (cytosol)
   Genes: 718221.3.1160_14.peg

5. 2-oxoglutarate dehydrogenase, EC 1.2.4.2
   2-Oxoglutarate + H+ + Thiamine diphosphate → 3-Carboxy-1-hydroxypropyl-ThPP + CO2  (cytosol)
   Genes: 718221.3.3689_11.peg or 718221.3.3690_12.peg

6. 3-Carboxy-1-hydroxypropyl-ThPP:lipoamide, EC 1.2.4.2
   3-Carboxy-1-hydroxypropyl-ThPP + lipoamide ⇌ S-Succinyldihydrolipoamide + Thiamine diphosphate  (cytosol)
   Genes: 718221.3.3689_11.peg or 718221.3.3690_12.peg

7. Isocitrate Dehydrogenase (NADP), EC 1.1.1.42
   Isocitrate + NADP+ → 2-Oxoglutarate + CO2 + NADPH  (cytosol)
   Genes: 718221.3.299_7.peg

8. Isocitrate lyase, EC 4.1.3.1
   Isocitrate → glyoxylate + Succinate  (cytosol)
   Genes: 718221.3.3816_41.peg

9. succinate dehydrogenase
   FAD + Succinate → FADH2 + Fumarate  (cytosol)
   Genes: IAW_RS01940 and (WP_000676742.1 or IAW_RS01935) and (WP_001053553.1 or IAW_RS01930)

10. fumarate reductase, EC 1.3.99.1
   Fumarate + Ubiquinol-8 → Ubiquinone-8 + Succinate  (cytosol)

11. succinate dehydrogenase (irreversible), EC 1.3.5.2
   Ubiquinone-8 + Succinate → Fumarate + Ubiquinol-8  (cytosol)
   Genes: 718221.3.373_32.peg or 718221.3.374_27.peg or 718221.3.375_28.peg

12. Fumarase, EC 4.2.1.2
   Fumarate + H2O ⇌ L-malate  (cytosol)
   Genes: 718221.3.3232_36.peg or 718221.3.5524_34.peg

13. (S)-Malate:FAD oxidoreductase, irreversible
   FAD + L-malate → FADH2 + Oxaloacetate  (cytosol)
   Genes: IAW_RS09885 or WP_000069147.1

14. Malate Dehydrogenase, EC 1.1.1.299, 1.1.1.37
   L-malate + NAD+ ⇌ H+ + NADH + Oxaloacetate  (cytosol)
   Genes: 718221.3.300_38.peg

15. ITP oxaloacetate carboxy lyase adding ITP phosphoenolpyruvate forming, irreversible
   ITP(3-) + Oxaloacetate → CO2 + IDP(3-) + Phosphoenolpyruvate  (cytosol)
   Genes: WP_000911744.1 or IAW_RS05100

16. Oxaloacetate synthase, reversible, EC 2.3.3.1, 2.3.3.3, 4.1.3.7
   Citrate + CoA + H+ ⇌ Acetyl-CoA + H2O + Oxaloacetate  (cytosol)
   Genes: 718221.3.298.peg

17. phosphoenolpyruvate carboxykinase, EC 4.1.1.49
   ATP + Oxaloacetate → ADP + CO2 + Phosphoenolpyruvate  (cytosol)
   Genes: IAW_RS00705

18. Malate dehydrogenase (ubiquinone 8 as acceptor), EC 1.1.5.4
   L-malate + Ubiquinone-8 → Oxaloacetate + Ubiquinol-8  (cytosol)
   Genes: 718221.3.2004_40.peg

19. Malate dehydrogenase (menaquinone 8 as acceptor), EC 1.1.5.4
   L-malate + Menaquinone 8 → Menaquinol 8 + Oxaloacetate  (cytosol)
   Genes: 718221.3.2004_40.peg

20. malic enzyme (NAD), EC 1.1.1.38
   L-malate + NAD+ → CO2 + NADH + Pyruvate  (cytosol)
   Genes: IAW_RS15675 or WP_000033289.1

21. succinate dehydrogenase (irreversible) (menaquinone8)
   Menaquinone 8 + Succinate → Fumarate + Menaquinol 8  (cytosol)
   Genes: 718221.3.373_32.peg or 718221.3.374_27.peg or 718221.3.375_28.peg

22. succinyl-CoA synthetase (ADP-forming), EC 6.2.1.5
   ATP + CoA + Succinate ⇌ ADP + phosphate + Succinyl-CoA  (cytosol)
   Genes: 718221.3.1051_21.peg or 718221.3.1052_20.peg

23. succinyl-CoA:enzyme N6-(dihydrolipoyl)lysine S-succinyltransferase, irreversible
   dihydrolipoamide + Succinyl-CoA → S-Succinyldihydrolipoamide + CoA  (cytosol)
   Genes: 718221.3.3689_11.peg or 718221.3.3690_12.peg

24. Citrate Lyase, EC 4.1.3.6
   Citrate → Acetate + Oxaloacetate  (cytosol)

25. succinate dehyrdogenase, EC 1.3.99.1
   FADH2 + Ubiquinone-8 ⇌ FAD + Ubiquinol-8  (cytosol)
   Genes: ((IAW_RS01935 or WP_000676742.1) and IAW_RS01940) or (IAW_RS01930 or WP_001053553.1)